Pathway: Metabolic pathways - Phyllobacterium zundukense (part 9 of 10)
KEGG pathway pht01100
Organism: Phyllobacterium zundukense (Prokaryotes > Bacteria > Alphaproteobacteria > Phyllobacterium)
Derived from the reference map by orthology, which does not show that the pathway is active here.

Further reactions:
* 4-Guanidinobutanal <=> 4-Guanidinobutanoate. 4-Guanidinobutanal + NAD+ + H2O <=> 4-Guanidinobutanoate + NADH + H+ (R03177, EC 1.2.1.54). Catalysed by 4-guanidinobutyraldehyde dehydrogenase / NAD-dependent aldehyde dehydrogenase: BLM14_27650.
* D-Arginine <=> 5-Guanidino-2-oxopentanoate. D-Arginine + 2-Oxo acid <=> 5-Guanidino-2-oxopentanoate + D-Amino acid (R02924, EC 2.6.1.21). Catalysed by D-alanine transaminase: BLM14_08580, BLM14_26365.
* L-Arginine <=> 5-Guanidino-2-oxopentanoate. L-Arginine + Pyruvate <=> 5-Guanidino-2-oxopentanoate + L-Alanine (R08197, EC 2.6.1.84). Catalysed by arginine:pyruvate transaminase: BLM14_07955.
* L-Arginine <=> Octopine. Octopine + H2O + Acceptor <=> L-Arginine + Pyruvate + Reduced acceptor (R12707). Catalysed by octopine oxidase subunit A: BLM14_26890; octopine oxidase subunit B: BLM14_26900.
* Indole <=> L-Tryptophan. L-Serine + Indole <=> L-Tryptophan + H2O (R00674, EC 4.2.1.20). Catalysed by tryptophan synthase alpha chain: BLM14_18680; tryptophan synthase beta chain: BLM14_18675.
* 3-Dehydroshikimate <=> Shikimate. Shikimate + NAD+ <=> 3-Dehydroshikimate + NADH + H+ (R06847, EC 1.1.1.24). Catalysed by quinate/shikimate dehydrogenase (NAD+): BLM14_17570, BLM14_19965.
* Pyridoxal phosphate <=> Pyridoxamine phosphate. Pyridoxamine phosphate + H2O + Oxygen <=> Pyridoxal phosphate + Ammonia + Hydrogen peroxide (R00277, EC 1.4.3.5). Catalysed by pyridoxamine 5'-phosphate oxidase: BLM14_13260.
* Pyridoxamine phosphate <=> Pyridoxamine. ATP + Pyridoxamine <=> ADP + Pyridoxamine phosphate (R02493, EC 2.7.1.35). Catalysed by pyridoxine kinase: BLM14_00100.
* D-Glucono-1,5-lactone <=> D-Glucose. D-Glucose + Ubiquinone <=> D-Glucono-1,5-lactone + Ubiquinol (R06620, EC 1.1.5.2). Catalysed by quinoprotein glucose dehydrogenase: BLM14_04975.
* D-Gluconic acid <=> 6-Phospho-D-gluconate. ATP + D-Gluconic acid <=> ADP + 6-Phospho-D-gluconate (R01737, EC 2.7.1.12). Catalysed by gluconokinase: BLM14_02580, BLM14_23015.
* 2-Dehydro-3-deoxy-D-gluconate <=> (4S)-4,6-Dihydroxy-2,5-dioxohexanoate. 2-Dehydro-3-deoxy-D-gluconate + NAD+ <=> (4S)-4,6-Dihydroxy-2,5-dioxohexanoate + NADH + H+ (R01542, EC 1.1.1.127). Catalysed by 2-dehydro-3-deoxy-D-gluconate 5-dehydrogenase: BLM14_02720, BLM14_15210, BLM14_24465.
* O-Phospho-L-serine <=> L-Cysteine. O-Phospho-L-serine + Hydrogen sulfide <=> L-Cysteine + Orthophosphate (R07274, EC 2.5.1.47). Catalysed by cysteine synthase: BLM14_06345, BLM14_06920.
* Thymine <=> Thymidine. Thymidine + Orthophosphate <=> Thymine + 2-Deoxy-D-ribose 1-phosphate (R01570, EC 2.4.2.4). Catalysed by thymidine phosphorylase: BLM14_17030.
* Thymidine <=> dTMP. ATP + Thymidine <=> ADP + dTMP (R01567, EC 2.7.1.21). Catalysed by thymidine kinase: BLM14_03790.
* dTTP <=> dTMP. dTTP + H2O <=> dTMP + Diphosphate (R11323, EC 3.6.1.9, 3.6.1.-). Catalysed by nucleoside triphosphate diphosphatase: BLM14_08595; nucleoside triphosphate pyrophosphatase: BLM14_14820, BLM14_18875.
* Thymidine <=> dTMP. dTMP + H2O <=> Thymidine + Orthophosphate (R01569, EC 3.1.3.5, 3.1.3.89). Catalysed by 5'/3'-nucleotidase: BLM14_07570; 5'-nucleotidase: BLM14_11540; 5'-nucleotidase / UDP-sugar diphosphatase: BLM14_02985.
* 7,8-Diaminononanoate <=> 8-Amino-7-(carboxyamino)nonanoate. 7,8-Diaminononanoate + CO2 <=> 8-Amino-7-(carboxyamino)nonanoate (R12933, EC 6.3.3.3). Catalysed by dethiobiotin synthetase: BLM14_26620, BLM14_27005, BLM14_27270, BLM14_28455.
* 3-Hydroxypimeloyl-CoA <=> 3-Oxopimeloyl-CoA. 3-Hydroxypimeloyl-CoA + NAD+ <=> 3-Oxopimeloyl-CoA + NADH + H+ (R05305, EC 1.1.1.35). Catalysed by 3-hydroxyacyl-CoA dehydrogenase / enoyl-CoA hydratase / 3-hydroxybutyryl-CoA epimerase: BLM14_15070; 3-hydroxyacyl-CoA dehydrogenase: BLM14_25560.
* Biotin <=> Biotinyl-5'-AMP. ATP + Biotin <=> Diphosphate + Biotinyl-5'-AMP (R01074, EC 6.3.4.15). Catalysed by BirA family transcriptional regulator, biotin operon repressor / biotin---[acetyl-CoA-carboxylase] ligase: BLM14_10315.
* Biotinyl-5'-AMP <=> Holo-[carboxylase]. Biotinyl-5'-AMP + Apo-[carboxylase] <=> AMP + Holo-[carboxylase] (R05145, EC 6.3.4.15). Catalysed by BirA family transcriptional regulator, biotin operon repressor / biotin---[acetyl-CoA-carboxylase] ligase: BLM14_10315.
* (S)-Allantoin <=> (R)(-)-Allantoin (R03925, EC 5.1.99.3). Catalysed by allantoin racemase: BLM14_24080.
* (S)-Ureidoglycolate <=> Urea. (S)-Ureidoglycolate <=> Glyoxylate + Urea (R00776, EC 4.3.2.3). Catalysed by ureidoglycolate lyase: BLM14_12955, BLM14_23690.
* Urea <=> HCO3-. Urea + 2 H2O <=> HCO3- + 2 Ammonia (R13420, EC 3.5.1.5). Catalysed by urease subunit alpha: BLM14_14455; urease subunit beta: BLM14_14445; urease subunit gamma: BLM14_14440.
* HCO3- <=> CO2. HCO3- + H+ <=> CO2 + H2O (R10092, EC 4.2.1.1). Catalysed by carbonic anhydrase: BLM14_00095; carbonic anhydrase: BLM14_10075.
* Maltose <=> D-Glucose. Maltose + H2O <=> 2 D-Glucose (R00028, EC 3.2.1.20). Catalysed by alpha-glucosidase: BLM14_13015.
* Tetrahydrobiopterin <=> 4a-Hydroxytetrahydrobiopterin. L-Phenylalanine + Tetrahydrobiopterin + Oxygen <=> L-Tyrosine + 4a-Hydroxytetrahydrobiopterin (R07211, EC 1.14.16.1). Catalysed by phenylalanine-4-hydroxylase: BLM14_15905.
* 4a-Hydroxytetrahydrobiopterin <=> Dihydrobiopterin. 4a-Hydroxytetrahydrobiopterin <=> Dihydrobiopterin + H2O (R04734, EC 4.2.1.96). Catalysed by 4a-hydroxytetrahydrobiopterin dehydratase: BLM14_23770.
* Tetrahydrobiopterin <=> 7,8-Dihydrobiopterin. Tetrahydrobiopterin + NADP+ <=> 7,8-Dihydrobiopterin + NADPH + H+ (R11765, EC 1.5.1.3). Catalysed by dihydrofolate reductase: BLM14_05080.
* L-Ornithine <=> L-Proline. L-Ornithine <=> L-Proline + Ammonia (R00671, EC 4.3.1.12). Catalysed by ornithine cyclodeaminase: BLM14_26880, BLM14_28535.
* Tyramine <=> 4-Hydroxyphenylacetaldehyde. Tyramine + H2O + Oxygen <=> 4-Hydroxyphenylacetaldehyde + Ammonia + Hydrogen peroxide (R02382, EC 1.4.3.21). Catalysed by primary-amine oxidase: BLM14_25575.
* (2R)-3-Sulfolactate <=> 3-Sulfopyruvate. (2R)-3-Sulfolactate + NADP+ <=> 3-Sulfopyruvate + NADPH + H+ (R07137, EC 1.1.1.338). Catalysed by (2R)-3-sulfolactate dehydrogenase (NADP+): BLM14_27990.
* 1,3-Diaminopropane <=> 3-Aminopropanal. 1,3-Diaminopropane + Oxygen + H2O <=> 3-Aminopropanal + Ammonia + Hydrogen peroxide (R03139, EC 1.4.3.21). Catalysed by primary-amine oxidase: BLM14_25575.
* Galactosylceramide <=> Sulfatide. Sulfatide + H2O <=> Galactosylceramide + Sulfate (R04856, EC 3.1.6.1). Catalysed by arylsulfatase: BLM14_09925.
* Reduced FMN <=> FMN. Reduced FMN + NADP+ <=> FMN + NADPH + H+ (R05706, EC 1.5.1.38). Catalysed by FMN reductase: BLM14_26490, BLM14_26505.
* Reduced FMN <=> Dimethylbenzimidazole. Reduced FMN + Oxygen <=> Dimethylbenzimidazole + D-Erythrose 4-phosphate + H2O (R09083, EC 1.13.11.79). Catalysed by 5,6-dimethylbenzimidazole synthase: BLM14_04690.
* S-(Hydroxymethyl)glutathione <=> S-Formylglutathione. S-(Hydroxymethyl)glutathione + NAD+ <=> S-Formylglutathione + NADH + H+ (R06983, EC 1.1.1.284). Catalysed by S-(hydroxymethyl)glutathione dehydrogenase / alcohol dehydrogenase: BLM14_16475.
* S-Formylglutathione <=> Formate. S-Formylglutathione + H2O <=> Formate + Glutathione (R00527, EC 3.1.2.12). Catalysed by S-formylglutathione hydrolase: BLM14_16460.
* 5,6,7,8-Tetrahydromethanopterin + Formaldehyde <=> 5,10-Methylenetetrahydromethanopterin. 5,6,7,8-Tetrahydromethanopterin + Formaldehyde <=> 5,10-Methylenetetrahydromethanopterin + H2O (R08058, EC 4.2.1.147). Catalysed by 5,6,7,8-tetrahydromethanopterin hydro-lyase: BLM14_23805, BLM14_29225.
* Methylamine <=> N-Methyl-L-glutamate. Methylamine + L-Glutamate <=> Ammonia + N-Methyl-L-glutamate (R01586, EC 2.1.1.21). Catalysed by methylamine---glutamate N-methyltransferase subunit A: BLM14_24680; methylamine---glutamate N-methyltransferase subunit B: BLM14_24675; methylamine---glutamate N-methyltransferase subunit C: BLM14_24670.
* N-Methyl-L-glutamate <=> Formaldehyde. N-Methyl-L-glutamate + Acceptor + H2O <=> L-Glutamate + Formaldehyde + Reduced acceptor (R00609, EC 1.5.99.5). Catalysed by methylglutamate dehydrogenase subunit A: BLM14_14390, BLM14_24695; methylglutamate dehydrogenase subunit B: BLM14_05325, BLM14_24700; methylglutamate dehydrogenase subunit C: BLM14_05320, BLM14_24705; methylglutamate dehydrogenase subunit D: BLM14_05315, BLM14_24710.
* Dimethylamine <=> Methylamine. Dimethylamine + H2O + Electron-transferring flavoprotein <=> Methylamine + Formaldehyde + Reduced electron-transferring flavoprotein (R01588, EC 1.5.8.1). Catalysed by dimethylamine/trimethylamine dehydrogenase: BLM14_27655.
* Trimethylamine <=> Dimethylamine. Trimethylamine + H2O + Electron-transferring flavoprotein <=> Dimethylamine + Formaldehyde + Reduced electron-transferring flavoprotein (R02511, EC 1.5.8.2). Catalysed by dimethylamine/trimethylamine dehydrogenase: BLM14_27655.
* Trimethylamine N-oxide <=> Dimethylamine. Trimethylamine N-oxide <=> Dimethylamine + Formaldehyde (R02512, EC 4.1.2.32). Catalysed by trimethylamine-oxide aldolase: BLM14_24630.
* Trimethylamine <=> Trimethylamine N-oxide. Trimethylamine + NADPH + H+ + Oxygen <=> Trimethylamine N-oxide + NADP+ + H2O (R05623, EC 1.14.13.148). Catalysed by trimethylamine monooxygenase: BLM14_24635.
* Molybdoenzyme molybdenum cofactor <=> Guanylyl molybdenum cofactor. Molybdoenzyme molybdenum cofactor + GTP <=> Guanylyl molybdenum cofactor + Diphosphate (R11581, EC 2.7.7.77). Catalysed by molybdenum cofactor guanylyltransferase: BLM14_06095.
* Molybdoenzyme molybdenum cofactor <=> Cytidylyl molybdenum cofactor. Molybdoenzyme molybdenum cofactor + CTP <=> Cytidylyl molybdenum cofactor + Diphosphate (R11582, EC 2.7.7.76). Catalysed by molybdenum cofactor cytidylyltransferase: BLM14_06675.
* Ureidoacrylate <=> Aminoacrylate. Ureidoacrylate + H2O <=> Aminoacrylate + Carbamate (R09980, EC 3.5.1.110). Catalysed by ureidoacrylate peracid hydrolase: BLM14_27130.
* Dopamine <=> 3,4-Dihydroxyphenylacetaldehyde. Dopamine + H2O + Oxygen <=> 3,4-Dihydroxyphenylacetaldehyde + Ammonia + Hydrogen peroxide (R04300, EC 1.4.3.21). Catalysed by primary-amine oxidase: BLM14_25575.
* 5-Oxoproline <=> L-Glutamate. ATP + 5-Oxoproline + 2 H2O <=> ADP + Orthophosphate + L-Glutamate (R00251, EC 3.5.2.9). Catalysed by 5-oxoprolinase (ATP-hydrolysing): BLM14_04765; 5-oxoprolinase (ATP-hydrolysing) subunit A: BLM14_22940; 5-oxoprolinase (ATP-hydrolysing) subunit C: BLM14_22945.
* Propanoate <=> Propanoyl-CoA. ATP + Propanoate + CoA <=> AMP + Diphosphate + Propanoyl-CoA (R00925, EC 6.2.1.1, 6.2.1.17). Catalysed by acetyl-CoA synthetase: BLM14_00170; propionyl-CoA synthetase: prpE (BLM14_00905).
* Propanoate <=> Propanoyl-CoA. Acetyl-CoA + Propanoate <=> Acetate + Propanoyl-CoA (R00928, EC 2.8.3.1). Catalysed by propionate CoA-transferase: BLM14_17660.
* D-Tagatose 6-phosphate <=> D-Tagatose 1,6-bisphosphate. D-Tagatose 6-phosphate + ATP <=> D-Tagatose 1,6-bisphosphate + ADP (R03236, EC 2.7.1.11). Catalysed by ATP-dependent phosphofructokinase / diphosphate-dependent phosphofructokinase: BLM14_27935.
* D-Tagatose 1,6-bisphosphate <=> D-Glyceraldehyde 3-phosphate. D-Tagatose 1,6-bisphosphate <=> Glycerone phosphate + D-Glyceraldehyde 3-phosphate (R01069, EC 4.1.2.40). Catalysed by tagatose 1,6-diphosphate aldolase: BLM14_00530.
* D-Tagatose 6-phosphate <=> D-Fructose 6-phosphate (R11623, EC 5.1.3.40). Catalysed by D-tagatose 6-phosphate 4-epimerase: BLM14_00440.
* myo-Inositol 4-phosphate <=> myo-Inositol. myo-Inositol 4-phosphate + H2O <=> myo-Inositol + Orthophosphate (R01186, EC 3.1.3.25). Catalysed by myo-inositol-1(or 4)-monophosphatase: BLM14_01525, BLM14_08675, BLM14_13855.
* Glycerone <=> Glycerone phosphate. Phosphoenolpyruvate + Glycerone <=> Pyruvate + Glycerone phosphate (R01012, EC 2.7.1.121). Catalysed by phosphoenolpyruvate---glycerone phosphotransferase subunit DhaK: BLM14_28595; phosphoenolpyruvate---glycerone phosphotransferase subunit DhaL: BLM14_28620; phosphoenolpyruvate---glycerone phosphotransferase subunit DhaM: BLM14_28615.
* 4-Aminobutyraldehyde <=> 4-Aminobutanoate. 4-Aminobutyraldehyde + NADP+ + H2O <=> 4-Aminobutanoate + NADPH + H+ (R01986, EC 1.2.1.3). Catalysed by aldehyde dehydrogenase (NAD+): BLM14_07945, BLM14_08100, BLM14_14350, BLM14_20655, BLM14_23400.
* 4-Aminobutyraldehyde <=> 4-Aminobutanoate. 4-Aminobutyraldehyde + NAD+ + H2O <=> 4-Aminobutanoate + NADH + H+ (R02549, EC 1.2.1.19, 1.2.1.3, 1.2.1.-). Catalysed by aldehyde dehydrogenase (NAD+): BLM14_07945, BLM14_08100, BLM14_14350, BLM14_20655, BLM14_23400; aminobutyraldehyde dehydrogenase: BLM14_23570; 4-guanidinobutyraldehyde dehydrogenase / NAD-dependent aldehyde dehydrogenase: BLM14_27650.
* N-Methylputrescine <=> 1-Methylpyrrolinium. N-Methylputrescine + Oxygen + H+ <=> 1-Methylpyrrolinium + Hydrogen peroxide + Ammonia (R04027, EC 1.4.3.21). Catalysed by primary-amine oxidase: BLM14_25575.
* Putrescine <=> 4-Aminobutyraldehyde. Putrescine + Pyruvate <=> 4-Aminobutyraldehyde + L-Alanine (R08714, EC 2.6.1.113). Catalysed by putrescine---pyruvate transaminase: BLM14_20685.
* 3,4-Dihydroxymandelaldehyde <=> 3,4-Dihydroxyphenylethyleneglycol. 3,4-Dihydroxyphenylethyleneglycol + NAD+ <=> 3,4-Dihydroxymandelaldehyde + NADH + H+ (R04880, EC 1.1.1.1). Catalysed by S-(hydroxymethyl)glutathione dehydrogenase / alcohol dehydrogenase: BLM14_16475; alcohol dehydrogenase, propanol-preferring: BLM14_18180.
* Creatinine <=> Creatine. Creatinine + H2O <=> Creatine (R01884, EC 3.5.2.10). Catalysed by creatinine amidohydrolase: BLM14_02675.
* Creatinine <=> N-Methylhydantoin. Creatinine + H2O <=> N-Methylhydantoin + Ammonia (R02922, EC 3.5.4.21). Catalysed by cytosine/creatinine deaminase: BLM14_08555, BLM14_27525.
* L-Glutamate 5-semialdehyde <=> L-Glutamate. L-Glutamate 5-semialdehyde + NAD+ + H2O <=> L-Glutamate + NADH + H+ (R00245, EC 1.2.1.88). Catalysed by RHH-type transcriptional regulator, proline utilization regulon repressor / proline dehydrogenase / delta 1-pyrroline-5-carboxylate dehydrogenase: BLM14_03830.
* 3'-Phosphoadenylyl sulfate <=> Adenylyl sulfate. 3'-Phosphoadenylyl sulfate + H2O <=> Adenylyl sulfate + Orthophosphate (R00508, EC 3.1.3.7). Catalysed by 3'(2'), 5'-bisphosphate nucleotidase: BLM14_12875.
* Parapyruvate <=> Pyruvate. Parapyruvate <=> 2 Pyruvate (R00008, EC 4.1.3.17). Catalysed by 4-hydroxy-4-methyl-2-oxoglutarate aldolase: BLM14_16015, BLM14_22970.
* Galactitol <=> D-Tagatose. Galactitol + NAD+ <=> D-Tagatose + NADH + H+ (R02928, EC 1.1.1.16). Catalysed by galactitol 2-dehydrogenase / sorbitol dehydrogenase: BLM14_16845.
* D-Tagatose <=> D-Tagatose 6-phosphate. ATP + D-Tagatose <=> ADP + D-Tagatose 6-phosphate (R02927, EC 2.7.1.101). Catalysed by tagatose kinase: BLM14_00435.
* D-Galactose <=> D-Galactono-1,4-lactone. D-Galactose + NAD+ <=> D-Galactono-1,4-lactone + NADH + H+ (R01094, EC 1.1.1.48). Catalysed by D-galactose 1-dehydrogenase: BLM14_10615; galactose dehydrogenase: BLM14_29135.
* D-Galactose <=> D-Galactono-1,4-lactone. D-Galactose + NADP+ <=> D-Galactono-1,4-lactone + NADPH + H+ (R01097, EC 1.1.1.120, 1.1.1.48). Catalysed by D-galactose 1-dehydrogenase: BLM14_10615; galactose dehydrogenase: BLM14_29135.
* sn-Glycerol 3-phosphate <=> Glycerone phosphate. sn-Glycerol 3-phosphate + NAD+ <=> Glycerone phosphate + NADH + H+ (R00842, EC 1.1.1.94). Catalysed by glycerol-3-phosphate dehydrogenase (NAD(P)+): BLM14_19415.
* sn-Glycerol 3-phosphate <=> Glycerone phosphate. sn-Glycerol 3-phosphate + NADP+ <=> Glycerone phosphate + NADPH + H+ (R00844, EC 1.1.1.94). Catalysed by glycerol-3-phosphate dehydrogenase (NAD(P)+): BLM14_19415.
* sn-Glycerol 3-phosphate <=> Glycerol. ATP + Glycerol <=> ADP + sn-Glycerol 3-phosphate (R00847, EC 2.7.1.30). Catalysed by glycerol kinase: BLM14_16790.
* sn-Glycerol 3-phosphate <=> Glycerone phosphate. sn-Glycerol 3-phosphate + FAD <=> Glycerone phosphate + FADH2 (R00848, EC 1.1.5.3). Catalysed by glycerol-3-phosphate dehydrogenase: BLM14_17710, BLM14_25695.
* sn-Glycerol 3-phosphate <=> 1-Acyl-sn-glycerol 3-phosphate. Acyl phosphate + sn-Glycerol 3-phosphate <=> 1-Acyl-sn-glycerol 3-phosphate + Orthophosphate (R12241, EC 2.3.1.275). Catalysed by acyl phosphate:glycerol-3-phosphate acyltransferase: BLM14_10210.
* 1,2-Diacyl-sn-glycerol <=> Phosphatidate. ATP + 1,2-Diacyl-sn-glycerol <=> ADP + Phosphatidate (R02240, EC 2.7.1.107). Catalysed by diacylglycerol kinase (ATP): BLM14_06190.
* N-Acetyl-D-glucosamine 6-phosphate <=> D-Glucosamine 6-phosphate. N-Acetyl-D-glucosamine 6-phosphate + H2O <=> D-Glucosamine 6-phosphate + Acetate (R02059, EC 3.5.1.25). Catalysed by N-acetylglucosamine-6-phosphate deacetylase: BLM14_04585.
* N-Acetyl-D-glucosamine 6-phosphate <=> N-Acetyl-D-mannosamine 6-phosphate (R02087, EC 5.1.3.9). Catalysed by N-acetylmannosamine-6-phosphate 2-epimerase / N-acetylmannosamine kinase: BLM14_12385.
* N-Acetyl-D-glucosamine 6-phosphate <=> N-Acetylmuramic acid 6-phosphate. (R)-Lactate + N-Acetyl-D-glucosamine 6-phosphate <=> N-Acetylmuramic acid 6-phosphate + H2O (R08555, EC 4.2.1.126). Catalysed by N-acetylmuramic acid 6-phosphate etherase: BLM14_04605.
* Globotriaosylceramide <=> Globoside. H2O + Globoside <=> N-Acetyl-D-galactosamine + Globotriaosylceramide (R05963, EC 3.2.1.52). Catalysed by hexosaminidase: BLM14_13735.
* GM3 <=> GM2. GM2 + H2O <=> GM3 + N-Acetyl-D-galactosamine (R06004, EC 3.2.1.52). Catalysed by hexosaminidase: BLM14_13735.
* 5-Dehydro-4-deoxy-D-glucuronate <=> (4S)-4,6-Dihydroxy-2,5-dioxohexanoate (R04383, EC 5.3.1.17). Catalysed by 4-deoxy-L-threo-5-hexosulose-uronate ketol-isomerase: BLM14_15215, BLM14_24435.
* 4-Deoxy-L-threo-hex-4-enopyranuronate <=> 5-Dehydro-4-deoxy-D-glucuronate (R13196, EC 4.2.99.25). Catalysed by unsaturated pyranuronate lyase: BLM14_15205.
* CDP-diacylglycerol <=> Phosphatidylglycerophosphate. CDP-diacylglycerol + sn-Glycerol 3-phosphate <=> CMP + Phosphatidylglycerophosphate (R01801, EC 2.7.8.5). Catalysed by CDP-diacylglycerol---glycerol-3-phosphate 3-phosphatidyltransferase: BLM14_11205.
* CDP-diacylglycerol + Phosphatidylglycerol <=> Cardiolipin. Phosphatidylglycerol + CDP-diacylglycerol <=> Cardiolipin + CMP (R02030, EC 2.7.8.41). Catalysed by cardiolipin synthase (CMP-forming): BLM14_11140.
* Cardiolipin <=> Phosphatidylglycerol. 2 Phosphatidylglycerol <=> Cardiolipin + Glycerol (R07390, EC 2.7.8.-). Catalysed by cardiolipin synthase A/B: BLM14_15955.
* D-Glucose 6-phosphate <=> D-Glucose. ATP + D-Glucose <=> ADP + D-Glucose 6-phosphate (R00299, EC 2.7.1.2). Catalysed by glucokinase: BLM14_18195, BLM14_25220; glucokinase: BLM14_00455.
* D-Glucose 6-phosphate <=> D-Fructose 6-phosphate (R00771, EC 5.3.1.9). Catalysed by glucose-6-phosphate isomerase: BLM14_16935.
* D-Ornithine <=> 5-Amino-2-oxopentanoic acid. D-Ornithine + 2-Oxo acid <=> 5-Amino-2-oxopentanoic acid + D-Amino acid (R02459, EC 2.6.1.21). Catalysed by D-alanine transaminase: BLM14_08580, BLM14_26365.
* Lactosylceramide sulfate <=> Gangliotriaosylceramide-II3 sulfate. Gangliotriaosylceramide-II3 sulfate + H2O <=> Lactosylceramide sulfate + N-Acetyl-D-galactosamine (R12963, EC 3.2.1.52). Catalysed by hexosaminidase: BLM14_13735.
* Glutathione <=> Cys-Gly. Glutathione + H2O <=> Cys-Gly + L-Glutamate (R00494, EC 3.4.19.13). Catalysed by gamma-glutamyltranspeptidase / glutathione hydrolase: BLM14_26150, BLM14_28310.
* Cys-Gly <=> Glycine + L-Cysteine. Cys-Gly + H2O <=> L-Cysteine + Glycine (R00899, EC 3.4.11.1, 3.4.11.2). Catalysed by leucyl aminopeptidase: BLM14_11280, BLM14_15430; aminopeptidase N: BLM14_12365.
* Glutathione <=> (5-L-Glutamyl)-L-amino acid. Glutathione + L-Amino acid <=> Cys-Gly + (5-L-Glutamyl)-L-amino acid (R01262, EC 2.3.2.2). Catalysed by gamma-glutamyltranspeptidase / glutathione hydrolase: BLM14_26150, BLM14_28310.
* Glutathione <=> R-S-Glutathione. RX + Glutathione <=> Halide + R-S-Glutathione (R03522, EC 2.5.1.18). Catalysed by glutathione S-transferase: BLM14_01930, BLM14_04245, BLM14_04325, BLM14_06070, BLM14_11160, BLM14_11185, BLM14_11275, BLM14_13965, BLM14_14030, BLM14_18165, BLM14_24810, BLM14_28305.
* R-S-Glutathione <=> R-S-Cysteinylglycine. R-S-Glutathione + H2O <=> R-S-Cysteinylglycine + L-Glutamate (R03916, EC 2.3.2.2). Catalysed by gamma-glutamyltranspeptidase / glutathione hydrolase: BLM14_26150, BLM14_28310.
* R-S-Cysteinylglycine <=> S-Substituted L-cysteine. R-S-Cysteinylglycine + H2O <=> S-Substituted L-cysteine + Glycine (R04951, EC 3.4.11.1, 3.4.11.2). Catalysed by leucyl aminopeptidase: BLM14_11280, BLM14_15430; aminopeptidase N: BLM14_12365.
* Glutathione disulfide <=> Glutathione. 2 Glutathione + NADP+ <=> Glutathione disulfide + NADPH + H+ (R00115, EC 1.8.1.7). Catalysed by glutathione reductase (NADPH): BLM14_06160.
* Glutathione <=> 5-Oxoproline + Cys-Gly. Glutathione <=> Cys-Gly + 5-Oxoproline (R11861, EC 4.3.2.7). Catalysed by glutathione-specific gamma-glutamylcyclotransferase: BLM14_02175.
* Glutathione disulfide <=> Glutathione. 2 Glutathione + ROOH <=> Glutathione disulfide + H2O + ROH (R12578, EC 1.11.1.27). Catalysed by glutaredoxin/glutathione-dependent peroxiredoxin: BLM14_13120.
* L-Fucose <=> L-Fucono-1,5-lactone. L-Fucose + NAD+ <=> L-Fucono-1,5-lactone + NADH + H+ (R08926, EC 1.1.1.122). Catalysed by D-threo-aldose 1-dehydrogenase: BLM14_20435, BLM14_28275.
* Nitroalkane <=> Nitrite. Ethylnitronate + Oxygen + Reduced FMN <=> Acetaldehyde + Nitrite + FMN + H2O (R00025, EC 1.13.12.16). Catalysed by nitronate monooxygenase: BLM14_15145.
* Peptide <=> L-Proline. Peptide + H2O <=> L-Proline + Peptide (R00135, EC 3.4.11.5). Catalysed by proline iminopeptidase: BLM14_10065, BLM14_14935, BLM14_24120.
* (R)-Malate <=> Pyruvate. (R)-Malate + NAD+ <=> Pyruvate + CO2 + NADH + H+ (R00215, EC 1.1.1.83). Catalysed by tartrate dehydrogenase/decarboxylase / D-malate dehydrogenase: BLM14_17530, BLM14_22250, BLM14_29325.
* 4-Carboxy-4-hydroxy-2-oxoadipate <=> Oxaloacetate. 4-Carboxy-4-hydroxy-2-oxoadipate <=> Oxaloacetate + Pyruvate (R00350, EC 4.1.3.17). Catalysed by 4-hydroxy-4-methyl-2-oxoglutarate aldolase: BLM14_16015, BLM14_22970.
* 4-Hydroxy-2-oxoglutarate <=> Glyoxylate. 4-Hydroxy-2-oxoglutarate <=> Pyruvate + Glyoxylate (R00470, EC 4.1.3.42). Catalysed by 2-dehydro-3-deoxyphosphogluconate aldolase / (4S)-4-hydroxy-2-oxoglutarate aldolase: BLM14_03035.
* L-Asparagine <=> L-Aspartate. ATP + L-Aspartate + L-Glutamine + H2O <=> AMP + Diphosphate + L-Asparagine + L-Glutamate (R00578, EC 6.3.5.4). Catalysed by asparagine synthase (glutamine-hydrolysing): BLM14_14540.
* ITP <=> IMP. ITP + H2O <=> IMP + Diphosphate (R00720, EC 3.6.1.66). Catalysed by XTP/dITP diphosphohydrolase: BLM14_17960; nucleoside triphosphate diphosphatase: BLM14_08595.
* ITP <=> IDP. ATP + IDP <=> ADP + ITP (R00722, EC 2.7.4.6). Catalysed by nucleoside-diphosphate kinase: BLM14_11225.
* Ethanol <=> Acetaldehyde. Ethanol + NAD+ <=> Acetaldehyde + NADH + H+ (R00754, EC 1.1.1.1). Catalysed by S-(hydroxymethyl)glutathione dehydrogenase / alcohol dehydrogenase: BLM14_16475; alcohol dehydrogenase, propanol-preferring: BLM14_18180.
* Mannitol <=> D-Fructose. Mannitol + NAD+ <=> D-Fructose + NADH + H+ (R00868, EC 1.1.1.67). Catalysed by mannitol 2-dehydrogenase: BLM14_16840.
* D-Sorbitol <=> D-Fructose. D-Sorbitol + NAD+ <=> D-Fructose + NADH + H+ (R00875, EC 1.1.1.14, 1.1.1.-). Catalysed by L-iditol 2-dehydrogenase: BLM14_23430; galactitol 2-dehydrogenase / sorbitol dehydrogenase: BLM14_16845.
* D-Ribose <=> D-Ribose 5-phosphate. ATP + D-Ribose <=> ADP + D-Ribose 5-phosphate (R01051, EC 2.7.1.15). Catalysed by ribokinase: BLM14_12895, BLM14_14865, BLM14_21190.
* O-Acetyl-L-homoserine <=> L-Homocysteine. O-Acetyl-L-homoserine + Hydrogen sulfide <=> L-Homocysteine + Acetate (R01287, EC 2.5.1.49). Catalysed by O-acetylhomoserine (thiol)-lyase: BLM14_10560.
* Acyl-[acyl-carrier protein] <=> trans-2,3-Dehydroacyl-[acyl-carrier protein]. Acyl-[acyl-carrier protein] + NADP+ <=> trans-2,3-Dehydroacyl-[acyl-carrier protein] + NADPH + H+ (R01404, EC 1.3.1.10). Catalysed by enoyl-[acyl-carrier protein] reductase I: BLM14_13245, BLM14_15700.
* 5-Methylcytosine <=> Thymine. 5-Methylcytosine + H2O <=> Thymine + Ammonia (R01411, EC 3.5.4.1). Catalysed by cytosine/creatinine deaminase: BLM14_08555, BLM14_27525.
* D-Xylonate <=> 2-Dehydro-3-deoxy-D-xylonate. D-Xylonate <=> 2-Dehydro-3-deoxy-D-xylonate + H2O (R02429, EC 4.2.1.82). Catalysed by xylonate dehydratase: BLM14_17755.
* D-Xylose <=> D-Xylulose (R01432, EC 5.3.1.5). Catalysed by xylose isomerase: BLM14_16780, BLM14_21215.
* Cob(I)alamin <=> Cobamide coenzyme. ATP + Cob(I)alamin <=> Triphosphate + Cobamide coenzyme (R01492, EC 2.5.1.17). Catalysed by cob(I)alamin adenosyltransferase: BLM14_02275; cob(I)alamin adenosyltransferase: BLM14_05550.
* Deoxycytidine <=> dCMP. dCMP + H2O <=> Deoxycytidine + Orthophosphate (R01664, EC 3.1.3.5, 3.1.3.89). Catalysed by 5'/3'-nucleotidase: BLM14_07570; 5'-nucleotidase: BLM14_11540; 5'-nucleotidase / UDP-sugar diphosphatase: BLM14_02985.
* Pyridoxal <=> Pyridoxamine. Pyridoxamine + H2O + Oxygen <=> Pyridoxal + Ammonia + Hydrogen peroxide (R01710, EC 1.4.3.5). Catalysed by pyridoxamine 5'-phosphate oxidase: BLM14_13260.
* Pyridoxal <=> Pyridoxine. Pyridoxine + Oxygen <=> Pyridoxal + Hydrogen peroxide (R01711, EC 1.4.3.5). Catalysed by pyridoxamine 5'-phosphate oxidase: BLM14_13260.
* (R)-S-Lactoylglutathione <=> (R)-Lactate. (R)-S-Lactoylglutathione + H2O <=> Glutathione + (R)-Lactate (R01736, EC 3.1.2.6). Catalysed by hydroxyacylglutathione hydrolase: BLM14_02130, BLM14_04075.
* O-Acetyl-L-homoserine <=> L-Homoserine. Acetyl-CoA + L-Homoserine <=> CoA + O-Acetyl-L-homoserine (R01776, EC 2.3.1.31). Catalysed by homoserine O-acetyltransferase/O-succinyltransferase: BLM14_02145.
* Quinate <=> 3-Dehydroquinate. Quinate + NAD+ <=> 3-Dehydroquinate + NADH + H+ (R01872, EC 1.1.1.24). Catalysed by quinate/shikimate dehydrogenase (NAD+): BLM14_17570, BLM14_19965.
* D-Glucosamine <=> D-Glucosamine 6-phosphate. ATP + D-Glucosamine <=> ADP + D-Glucosamine 6-phosphate (R01961, EC 2.7.1.8). Catalysed by glucosamine kinase: BLM14_04600.
* O-Acetyl-L-homoserine <=> L-Homocysteine. O-Acetyl-L-homoserine + Thiosulfate + Thioredoxin + H+ <=> L-Homocysteine + Sulfite + Thioredoxin disulfide + Acetate (R02026). Catalysed by O-acetylhomoserine (thiol)-lyase: BLM14_10560.
* Imidazole-4-acetaldehyde <=> Imidazole-4-acetate. Imidazole-4-acetaldehyde + NAD+ + H2O <=> Imidazole-4-acetate + NADH + H+ (R04065, EC 1.2.1.3). Catalysed by aldehyde dehydrogenase (NAD+): BLM14_07945, BLM14_08100, BLM14_14350, BLM14_20655, BLM14_23400.
* Mannitol <=> D-Mannitol 1-phosphate. D-Mannitol 1-phosphate + H2O <=> Mannitol + Orthophosphate (R02167, EC 3.1.3.22). Catalysed by mannitol-1-/sugar-/sorbitol-6-phosphatase: BLM14_03490.
* Nicotinamide-beta-riboside <=> Nicotinamide. Nicotinamide-beta-riboside + Orthophosphate <=> Nicotinamide + alpha-D-Ribose 1-phosphate (R02294, EC 2.4.2.1). Catalysed by purine-nucleoside phosphorylase: BLM14_17035.
* Nicotinamide-beta-riboside <=> Nicotinamide D-ribonucleotide. Nicotinamide D-ribonucleotide + H2O <=> Nicotinamide-beta-riboside + Orthophosphate (R02323, EC 3.1.3.5). Catalysed by 5'/3'-nucleotidase: BLM14_07570; 5'-nucleotidase / UDP-sugar diphosphatase: BLM14_02985.
* Nicotinamide D-ribonucleotide <=> NAD+. NAD+ + H2O <=> AMP + Nicotinamide D-ribonucleotide (R00103, EC 3.6.1.22, 3.6.1.9). Catalysed by NAD+ diphosphatase: BLM14_15365; nucleoside triphosphate diphosphatase: BLM14_08595.
* Nicotinamide D-ribonucleotide <=> NAD+. ATP + Nicotinamide D-ribonucleotide <=> Diphosphate + NAD+ (R00137, EC 2.7.7.18). Catalysed by nicotinate-nucleotide adenylyltransferase: BLM14_00610.
* Nicotinamide D-ribonucleotide <=> Nicotinate D-ribonucleotide. Nicotinamide D-ribonucleotide + H2O <=> Nicotinate D-ribonucleotide + Ammonia (R02322, EC 3.5.1.42). Catalysed by nicotinamide-nucleotide amidase: BLM14_08450.
* L-Rhamnose <=> L-Rhamnulose (R02437, EC 5.3.1.14). Catalysed by L-rhamnose isomerase / sugar isomerase: BLM14_30175.
* 2-Dehydro-3-deoxy-L-rhamnonate <=> 2,4-Diketo-3-deoxy-L-fuconate. 2-Dehydro-3-deoxy-L-rhamnonate + NAD+ <=> 2,4-Diketo-3-deoxy-L-fuconate + NADH + H+ (R11339, EC 1.1.1.401). Catalysed by 2-dehydro-3-deoxy-L-rhamnonate dehydrogenase (NAD+): BLM14_17760.
